One subsystem of model (cdalldorf/coralme), a genome-scale metabolic model of an organism or community that the file does not name: 7 reactions and 12 genes.
The model file names no subsystems; reactions are grouped by the subsystem or pathway that their identifiers have in BiGG, VMH, KEGG or MetaCyc, so a group may be only a fragment of its pathway.

1. Acetate kinase, EC 2.7.2.1, 2.7.2.15
   Acetate + ATP ⇌ Acetyl phosphate + ADP  (cytosol)
   Genes: G_PA14_53470
   Rhea 11352, 11353; KEGG R00315; MetaNetX MNXR95269

2. Phosphotransacetylase, EC 2.3.1.8
   Acetyl-CoA + Phosphate ⇌ Acetyl phosphate + CoA  (cytosol)
   Genes: G_PA14_53480
   Rhea 19521, 19522; KEGG R00230; MetaNetX MNXR103319

3. Acetyl-CoA synthetase, EC 6.2.1.1, 6.2.1.16
   Acetate + ATP + CoA → Acetyl-CoA + AMP + Diphosphate  (cytosol)
   Genes: G_PA14_52800 or G_PA14_62630 or G_PA14_38690 or G_PA14_31500
   Rhea 23176, 23177; KEGG R00235; MetaNetX MNXR95413

4. Alcohol dehydrogenase  reverse rxn  acetaldehyde   ethanol, EC 1.1.1.1, 1.1.1.71
   Acetaldehyde + H+ + NADH → Ethanol + NAD+  (cytosol)
   Genes: G_PA14_71630
   Rhea 25290, 25291; KEGG R00754; MetaNetX MNXR95725

5. D-lactate dehydrogenase, EC 1.1.1.28
   D-Lactate + NAD+ ⇌ H+ + NADH + Pyruvate  (cytosol)
   Genes: G_PA14_52270
   Rhea 16369, 16370; KEGG R00704; MetaNetX MNXR101037

6. Oxaloacetate decarboxylase, EC 1.1.1.38, 1.1.1.40, 4.1.1.3
   H+ + Oxaloacetate → CO2 + Pyruvate  (cytosol)
   Genes: G_PA14_64440
   Rhea 15641, 15642; KEGG R00217; MetaNetX MNXR102097

7. 2-alpha-Hydroxyethylthiamine diphosphate lipoamide, EC 2.2.1.6, 1.2.4.1
   Hydroxy ethyl Thiamin diphosphate + Lipoamide → S-Acetyldihydrolipoamide + 3 H+ + Thiamine diphosphate  (cytosol)
   Genes: (G_PA14_19910 and G_PA14_19900) or G_PA14_66290
   Rhea 25249, 25250; KEGG R00226; MetaNetX MNXR95271

Subsystem: Pyruvate metabolism